Pathway: Flagellar assembly - Escherichia coli 55989 (EAEC)
KEGG pathway eck02040
Organism: Escherichia coli 55989 (EAEC) (Prokaryotes > Bacteria > Enterobacteria > Escherichia)
The steps and any description are KEGG's general ones. This genome's genes are matched to them by orthology.
Class: Cellular Processes > Cell motility

Genes:
  fliE (EC55989_2157): flagellar basal-body component [K02408]
  fliF (EC55989_2158): flagellar basal-body MS-ring and collar protein [K02409]
  fliG (EC55989_2159): flagellar motor switching and energizing component [K02410]
  fliH (EC55989_2160): flagellar biosynthesis protein [K02411]
  fliI (EC55989_2161): flagellum-specific ATP synthase [K02412; EC 7.4.2.8]
  fliJ (EC55989_2162): flagellar protein [K02413]
  fliK (EC55989_2163): flagellar hook-length control protein [K02414]
  fliL (EC55989_2164): flagellar biosynthesis protein [K02415]
  fliM (EC55989_2165): flagellar motor switching and energizing component [K02416]
  fliN (EC55989_2166): flagellar motor switching and energizing component [K02417]
  fliO (EC55989_2167): flagellar biosynthesis protein [K02418]
  fliP (EC55989_2168): flagellar biosynthesis protein [K02419]
  fliQ (EC55989_2169): flagellar biosynthesis protein [K02420]
  fliR (EC55989_2170): flagellar export pore protein [K02421]
  flhE (EC55989_2057): conserved hypothetical protein [K03516]
  fhiA (EC55989_0254): flagellar system protein [K02400]
  flhA (EC55989_2058): putative flagellar export pore protein [K02400]
  flhB (EC55989_2059): flagellar export pore protein [K02401]
  flgA (EC55989_1185): assembly protein for flagellar basal-body periplasmic P ring [K02386]
  flgB (EC55989_1186): flagellar component of cell-proximal portion of basal-body rod [K02387]
  flgC (EC55989_1187): flagellar component of cell-proximal portion of basal-body rod [K02388]
  flgD (EC55989_1188): flagellar hook assembly protein [K02389]
  flgE (EC55989_1189): flagellar hook protein [K02390]
  flgF (EC55989_1190): flagellar component of cell-proximal portion of basal-body rod [K02391]
  flgG (EC55989_1191): flagellar component of cell-distal portion of basal-body rod [K02392]
  flgH (EC55989_1192): flagellar protein of basal-body outer-membrane L ring [K02393]
  flgI (EC55989_1193): flagellar basal body P-ring protein [K02394]
  flgJ (EC55989_1194): muramidase [K02395]
  flgK (EC55989_1195): flagellar hook-filament junction protein 1 [K02396]
  flgL (EC55989_1196): flagellar hook-filament junction protein [K02397]
  EC55989_2144: Flagellin [K02406]
  EC55989_2145: putative Flagellar hook-associated protein 2 (HAP2) (Filament cap protein) (Flagellar cap protein) [K02407]
  fliS (EC55989_2146): flagellar protein potentiates polymerization [K02422]
  fliT (EC55989_2147): putative chaperone for FliD [K02423]
  motA (EC55989_2069): proton conductor component of flagella motor [K02556]
  mbhA (EC55989_0255): flagellar system protein [K02557]
  motB (EC55989_2068): protein that enables flagellar motor rotation [K02557]
  flgM (EC55989_1184): anti-sigma factor for FliA (sigma 28) [K02398]
  flgN (EC55989_1183): export chaperone for FlgK and FlgL [K02399]
  fliY (EC55989_2141): cystine transporter subunit; periplasmic-binding component of ABC superfamily [K02424]
  fliZ (EC55989_2142): putative regulator of FliA activity [K02425]
  rpoD (EC55989_3482): RNA polymerase, sigma 70 (sigma D) factor [K03086]
  flhD (EC55989_2071): DNA-binding transcriptional dual regulator with FlhC [K02403]
  flhC (EC55989_2070): DNA-binding transcriptional dual regulator with FlhD [K02402]
  rpoN (EC55989_3620): RNA polymerase, sigma 54 (sigma N) factor [K03092]
  fliA (EC55989_2143): RNA polymerase, sigma 28 (sigma F) factor [K02405]
